Butirosin and neomycin biosynthesis in Corynebacterium diphtheriae (strain ATCC 700971 / NCTC 13129 / Biotype gravis)
Subsystem of Path2Models BMID000000141181, a genome-scale metabolic model of Corynebacterium diphtheriae (strain ATCC 700971 / NCTC 13129 / Biotype gravis). It holds 3 reactions and 2 genes.
The model assigns no subsystems; reactions are grouped by the KEGG pathway of their KEGG reaction, so a group may be only a fragment of its pathway. Arrows are two-way because the pipeline did not curate directions.

reaction | equation | compartment | EC | gene rule | PMID
MNXR2720_i: ATP:D-glucose 6-phosphotransferase | H(+) + beta-D-glucose 6-phosphate(2-) + ADP ⇌ ATP + D-glucopyranose | intracellular | 2.7.1.1, 2.7.1.2 | DIP1619 | -
MNXR55424_i: FMNH2:NADP+ oxidoreductase | 2 H(+) + flavin mononucleotide + NADPH ⇌ FMNH2 + NADP(+) | intracellular | 1.5.1.-, 1.5.1.29, 1.5.1.38, 1.5.1.39 | DIP1437 | -
MNXR55427_i: FMNH2:NAD+ oxidoreductase | 2 H(+) + NADH(2-) + flavin mononucleotide ⇌ FMNH2 + NAD(+) | intracellular | 1.5.1.-, 1.5.1.29, 1.5.1.39, 1.5.1.41, 1.5.1.42 | DIP1437 | -